# Taurine and hypotaurine metabolism - Pandoraea sp. XY-2
KEGG pathway pand00430
Organism: Pandoraea sp. XY-2 (Prokaryotes > Bacteria > Betaproteobacteria > Pandoraea)
Genes are placed on KEGG's reference pathway by orthology. The organism may not use every step.
Class: Metabolism > Metabolism of other amino acids

Phosphate acetyltransferase-acetate kinase pathway, acetyl-CoA => acetate (module M00579, complete in this genome):
(1) Acetyl-CoA <=> Acetyl phosphate. Acetyl-CoA + Orthophosphate <=> CoA + Acetyl phosphate (R00230, EC 2.3.1.8). Catalysed by phosphate acetyltransferase: pta (DRB87_03480), DRB87_10940.
(2) Acetyl phosphate <=> Acetate. ATP + Acetate <=> ADP + Acetyl phosphate (R00315, EC 2.7.2.1). Catalysed by acetate kinase: DRB87_10935.

Further reactions:
- Sulfoacetaldehyde => Acetyl phosphate + Sulfite. Sulfoacetaldehyde + Orthophosphate <=> Acetyl phosphate + Sulfite (R05651, EC 2.3.3.15). Catalysed by sulfoacetaldehyde acetyltransferase: xsc (DRB87_03485).
- Sulfoacetate => Sulfoacetyl-CoA. Sulfoacetate + CoA + ATP <=> Sulfoacetyl-CoA + AMP + Diphosphate (R13030, EC 6.2.1.-). Catalysed by sulfoacetate-CoA ligase: DRB87_06435.
- L-Glutamate => 2-Oxoglutarate. L-Glutamate + NAD+ + H2O <=> 2-Oxoglutarate + Ammonia + NADH + H+ (R00243, EC 1.4.1.2). Catalysed by glutamate dehydrogenase: DRB87_15415.
- Taurine => Sulfoacetaldehyde. Taurine + H2O + 2 Ferricytochrome c <=> Sulfoacetaldehyde + Ammonia + 2 Ferrocytochrome c + 2 H+ (R01685, EC 1.4.2.-). Catalysed by taurine dehydrogenase small subunit: DRB87_03490; taurine dehydrogenase large subunit: DRB87_03495.
- Taurine => 5-L-Glutamyl-taurine. (5-L-Glutamyl)-peptide + Taurine <=> Peptide + 5-L-Glutamyl-taurine (R01687, EC 2.3.2.2). Catalysed by gamma-glutamyltranspeptidase / glutathione hydrolase: ggt (DRB87_04595).
- L-Alanine <=> Pyruvate. L-Alanine + NAD+ + H2O <=> Pyruvate + Ammonia + NADH + H+ (R00396, EC 1.4.1.1). Catalysed by alanine dehydrogenase: ald (DRB87_07785).

Modules complete in this genome:
- Phosphate acetyltransferase-acetate kinase pathway, acetyl-CoA => acetate (M00579)
